Path2Models BMID000000141093: Geraniol degradation
Organism: Amycolatopsis mediterranei (strain U-32)
13 reactions and 28 genes.
The model assigns no subsystems; reactions are grouped by the KEGG pathway of their KEGG reaction, so a group may be only a fragment of its pathway. Arrows are two-way because the pipeline did not curate directions.

1. 3-methylcrotonyl-CoA:acetyl-CoA C-acyltransferase (MNXR17834_i), EC 2.3.1.16
   CoA + 5-methyl-3-oxo-4-hexenoyl-CoA <-> acetyl-CoA(4-) + 3-methylbut-2-enoyl-CoA  (intracellular)
   Genes: AMED_2631 or AMED_3855 or AMED_4613 or AMED_7190

2. 7-methyl-3-oxo-6-octenoyl-CoA:acetyl-CoA C-acyltransferase (MNXR60653_i), EC 2.3.1.-, 2.3.1.16
   CoA + 7-methyl-3-oxooct-6-enoyl-CoA OK <-> acetyl-CoA(4-) + 5-methylhex-4-enoyl-CoA  (intracellular)
   Genes: AMED_2631 or AMED_3855 or AMED_4613 or AMED_7190

3. R08092 (MNXR60654_i), EC 1.3.99.-
   FADH2 + (2E)-5-methylhexa-2,4-dienoyl-CoA <-> 5-methylhex-4-enoyl-CoA + FAD  (intracellular)
   Genes: AMED_2422 or AMED_2509 or AMED_2510 or AMED_2889 or AMED_3388 or AMED_3827 or AMED_9196

4. 3-hydroxy-5-methylhex-4-enoyl-CoA hydro-lyase (MNXR17832_i), EC 4.2.1.-, 4.2.1.17
   H2O + (2E)-5-methylhexa-2,4-dienoyl-CoA <-> 3-hydroxy-5-methylhex-4-enoyl-CoA  (intracellular)
   Genes: AMED_0542 or AMED_1614 or AMED_2481 or AMED_2558 or AMED_3377 or AMED_3386 or AMED_3856 or AMED_3863 or AMED_4997 or AMED_6113 or AMED_7199 or AMED_7893

5. 3-hydroxy-5-methylhex-4-enoyl-CoA:NAD+ oxidoreductase (MNXR17833_i), EC 1.1.1.35
   H(+) + NADH(2-) + 5-methyl-3-oxo-4-hexenoyl-CoA <-> 3-hydroxy-5-methylhex-4-enoyl-CoA + NAD(+)  (intracellular)
   Genes: AMED_7893

6. R08087 (MNXR17827_i), EC 1.2.1.-
   H2O + (R)-(+)-citronellal + NAD(+) <-> H(+) + H(+) + NADH(2-) + citronellate  (intracellular)
   Genes: AMED_2890

7. R08096 (MNXR17835_i), EC 1.2.1.-
   H2O + (S)-(-)-citronellal + NAD(+) <-> H(+) + H(+) + NADH(2-) + citronellate  (intracellular)
   Genes: AMED_2890

8. alcohol dehydrogenase [NAD(P)+] (MNXR61377_i), EC 1.1.1.-
   (R)-(+)-citronellol + NAD(+) <-> H(+) + NADH(2-) + (R)-(+)-citronellal  (intracellular)
   Genes: AMED_2890

9. R08084 (MNXR17824_i), EC 1.1.1.183
   H(+) + (R)-(+)-citronellal + NADPH <-> NADP(+) + (R)-(+)-citronellol  (intracellular)
   Genes: AMED_2890

10. alcohol dehydrogenase [NAD(P)+] (MNXR61378_i), EC 1.1.1.-
   H(+) + NADH(2-) + (S)-(-)-citronellal <-> NAD(+) + (S)-(-)-citronellol  (intracellular)
   Genes: AMED_2890

11. R08089 (MNXR60652_i), EC 1.3.99.-
   AH2 + Geranoyl-CoA <-> citronellyll-CoA + an oxidized electron acceptor  (intracellular)
   Genes: AMED_5310

12. R08097 (MNXR60655_i), EC 2.8.3.-
   H2O + cis-geranoyl-CoA(4-) <-> H(+) + CoA + geranate  (intracellular)
   Genes: AMED_3378

13. 3-hydroxy-3-(4-methylpent-3-en-1-yl)glutaryl-CoA acetate-lyase (7-methyl-3-oxooct-6-enoyl-CoA-forming) (MNXR56735_i), EC 4.1.3.26, 4.1.3.4
   4 H(+) + acetate + 7-methyl-3-oxooct-6-enoyl-CoA OK <-> 4 H(+) + 3-hydroxy-3-(4-methylpent-3-en-1-yl)glutaryl-CoA(5-)  (intracellular)
   Genes: AMED_0975 or AMED_1462

Genes: AMED_2631, AMED_3855, AMED_4613, AMED_7190, AMED_7893, AMED_2422, AMED_2509, AMED_2510, AMED_2889, AMED_3388, AMED_3827, AMED_9196, AMED_0542, AMED_1614, AMED_2481, AMED_2558, AMED_3377, AMED_3386, AMED_3856, AMED_3863, AMED_4997, AMED_6113, AMED_7199, AMED_5310, AMED_3378, AMED_2890, AMED_0975, AMED_1462